# Sulfur cycle - Prochlorococcus marinus MIT 9303
KEGG pathway pmf01320
Organism: Prochlorococcus marinus MIT 9303 (Prokaryotes > Bacteria > Cyanobacteriota > Prochlorococcus)
Derived from the reference map by orthology, which does not show that the pathway is active here.
Class: Pathway map

## Assimilatory sulfate reduction, sulfate => H2S (module M00176, complete in this genome)
Step 1: Sulfate => Adenylyl sulfate. ATP + Sulfate <=> Diphosphate + Adenylyl sulfate (R00529, EC 2.7.7.4). Catalysed by sulfate adenylyltransferase: met3 (P9303_23841).
Step 2: Adenylyl sulfate => 3'-Phosphoadenylyl sulfate. ATP + Adenylyl sulfate <=> ADP + 3'-Phosphoadenylyl sulfate (R00509, EC 2.7.1.25). Catalysed by adenylylsulfate kinase: cysC (P9303_27091).
Step 3: 3'-Phosphoadenylyl sulfate => Sulfite. Thioredoxin + 3'-Phosphoadenylyl sulfate <=> Thioredoxin disulfide + Sulfite + Adenosine 3',5'-bisphosphate (R02021, EC 1.8.4.8). Catalysed by phosphoadenosine phosphosulfate reductase: cysH (P9303_02591).
Step 4: Sulfite => Hydrogen sulfide. Hydrogen sulfide + 6 Oxidized ferredoxin + 3 H2O <=> Sulfite + 6 Reduced ferredoxin + 6 H+ (R00859, EC 1.8.7.1). Catalysed by sulfite reductase (ferredoxin): sir (P9303_16711).

## Further reactions
Hydrogen sulfide => L-Cysteine. O-Acetyl-L-serine + Hydrogen sulfide <=> L-Cysteine + Acetate (R00897, EC 2.5.1.47). Catalysed by cysteine synthase: P9303_21201, P9303_26311.

## Modules complete in this genome
Cysteine biosynthesis, serine => cysteine (M00021)
Assimilatory sulfate reduction, sulfate => H2S (M00176)
